ceramide degradation by alpha-oxidation in an organism or community that the file does not name
Subsystem of agita_genomic (mishakula-group/Dechloromonas_agitata_GSM), a genome-scale metabolic model of an organism or community that the file does not name. It holds 44 reactions and 4 genes.

1. Butanoate:CoA ligase (AMP-forming), EC 6.2.1.3
   ATP-c0 + CoA-c0 + Butyrate => PPi-c0 + H+-c0 + AMP-c0 + Butyryl-CoA-c0  (cytosol)
   Genes: NZ_KI912532_1_2278586_2280244 or NZ_KI912532_1_615450_613840

2. fatty-acid--CoA ligase (Iso-C16:1), EC 6.2.1.3
   ATP-c0 + CoA-c0 + Fatty acid (Iso-C16-c0 <=> PPi-c0 + H+-c0 + AMP-c0 + Iso-C16:1 CoA  (cytosol)
   Genes: NZ_KI912532_1_2278586_2280244 or NZ_KI912532_1_615450_613840

3. fatty-acid--CoA ligase (anteiso-C17:1), EC 6.2.1.3
   ATP-c0 + CoA-c0 + Fatty acid (Anteiso-C17-c0 <=> PPi-c0 + H+-c0 + AMP-c0 + Anteiso-C17:1 CoA  (cytosol)
   Genes: NZ_KI912532_1_2278586_2280244 or NZ_KI912532_1_615450_613840

4. fatty-acid--CoA ligase (Iso-C17:1), EC 6.2.1.3
   ATP-c0 + CoA-c0 + Fatty acid (Iso-C17-c0 <=> PPi-c0 + H+-c0 + AMP-c0 + Iso-C17:1 CoA  (cytosol)
   Genes: NZ_KI912532_1_2278586_2280244 or NZ_KI912532_1_615450_613840

5. 2,5-dioxopentanoate:NADP+ 5-oxidoreductase, EC 1.2.1.26
   H2O-c0 + NADP-c0 + 2,5-Dioxopentanoate <=> 2 H+-c0 + 2-Oxoglutarate-c0 + NADPH-c0  (cytosol)
   Genes: NZ_KI912532_1_1338042_1336603 or NZ_KI912532_1_1972421_1970919

6. 3-aminopropanal:NAD+ oxidoreductase, EC 1.2.1.5
   2 H+-c0 + NADH-c0 + beta-Alanine-c0 <=> H2O-c0 + NAD-c0 + 3-Aminopropanal-c0  (cytosol)
   Genes: NZ_KI912532_1_1338042_1336603 or NZ_KI912532_1_1972421_1970919

7. Acetaldehyde:NAD+ oxidoreductase, EC 1.2.1.5
   H2O-c0 + NAD-c0 + Acetaldehyde-c0 => 2 H+-c0 + NADH-c0 + Acetate-c0  (cytosol)
   Genes: NZ_KI912532_1_1338042_1336603 or NZ_KI912532_1_1972421_1970919

8. 2-Propyn-1-al:NAD+ oxidoreductase, EC 1.2.1.3, 1.1.1.70
   H2O-c0 + NAD-c0 + 2-Propyn-1-al <=> 2 H+-c0 + NADH-c0 + Propynoate  (cytosol)
   Genes: NZ_KI912532_1_1338042_1336603 or NZ_KI912532_1_1972421_1970919

9. 4-Trimethylammoniobutanal:NAD+ 1-oxidoreductase, EC 1.2.1.47
   H2O-c0 + NAD-c0 + 4-Trimethylammoniobutanal <=> 2 H+-c0 + NADH-c0 + gamma-butyrobetaine-c0  (cytosol)
   Genes: NZ_KI912532_1_1338042_1336603 or NZ_KI912532_1_1972421_1970919

10. 3,4-Dihydroxyphenylacetaldehyde:NAD+ oxidoreductase, EC 1.2.1.29
   H2O-c0 + NAD-c0 + Protocatechuatealdehyde-c0 <=> 2 H+-c0 + NADH-c0 + Homoprotocatechuate-c0  (cytosol)
   Genes: NZ_KI912532_1_1338042_1336603 or NZ_KI912532_1_1972421_1970919

11. (S)-Methylmalonate semialdehyde:NAD+ oxidoreductase, EC 1.2.1.3, 1.1.1.70
   H2O-c0 + NAD-c0 + 3-Oxo-2-methylpropanoate-c0 <=> 2 H+-c0 + NADH-c0 + Methylmalonate-c0  (cytosol)
   Genes: NZ_KI912532_1_1338042_1336603 or NZ_KI912532_1_1972421_1970919

12. Imidazole acetaldehyde:NAD+ oxidoreductase, EC 1.2.1.3, 1.1.1.70
   H2O-c0 + NAD-c0 + Imidazole acetaldehyde-c0 <=> 2 H+-c0 + NADH-c0 + 4-Imidazoleacetate-c0  (cytosol)
   Genes: NZ_KI912532_1_1338042_1336603 or NZ_KI912532_1_1972421_1970919

13. 3alpha,7alpha-Dihydroxy-5beta-cholestan-26-al:NAD+ oxidoreductase, EC 1.2.1.3, 1.1.1.70
   H2O-c0 + NAD-c0 + 3alpha,7alpha-Dihydroxy-5beta-cholestan-26-al <=> 2 H+-c0 + NADH-c0 + 3alpha,7alpha-Dihydroxy-5beta-cholestanate  (cytosol)
   Genes: NZ_KI912532_1_1338042_1336603 or NZ_KI912532_1_1972421_1970919

14. 3,4-Dihydroxymandelaldehyde:NAD+ oxidoreductase, EC 1.2.1.5
   H2O-c0 + NAD-c0 + 3,4-Dihydroxymandelaldehyde-c0 <=> 2 H+-c0 + NADH-c0 + Dihydroxymandelic acid  (cytosol)
   Genes: NZ_KI912532_1_1338042_1336603 or NZ_KI912532_1_1972421_1970919

15. 3-Methoxy-4-hydroxyphenylglycolaldehyde:NAD+ oxidoreductase, EC 1.2.1.5
   H2O-c0 + NAD-c0 + 3-Methoxy-4-hydroxyphenylglycolaldehyde <=> 2 H+-c0 + NADH-c0 + Vanillylmandelic acid  (cytosol)
   Genes: NZ_KI912532_1_1338042_1336603 or NZ_KI912532_1_1972421_1970919

16. 5-Hydroxyindoleacetaldehyde:NAD+ oxidoreductase, EC 1.2.1.3, 1.1.1.70
   H2O-c0 + NAD-c0 + 5-Hydroxyindoleacetaldehyde-c0 <=> 2 H+-c0 + NADH-c0 + 5-Hydroxyindoleacetate  (cytosol)
   Genes: NZ_KI912532_1_1338042_1336603 or NZ_KI912532_1_1972421_1970919

17. N4-Acetylaminobutanal:NAD+ oxidoreductase, EC 1.2.1.3, 1.1.1.70
   H2O-c0 + NAD-c0 + N4-Acetylaminobutanal-c0 <=> 2 H+-c0 + NADH-c0 + 4-Acetamidobutanoate-c0  (cytosol)
   Genes: NZ_KI912532_1_1338042_1336603 or NZ_KI912532_1_1972421_1970919

18. Chloroacetaldehyde:NAD+ oxidoreductase, EC 1.2.1.3, 1.1.1.70
   H2O-c0 + NAD-c0 + 2-Chloroethanal <=> 2 H+-c0 + NADH-c0 + Chloroacetic acid  (cytosol)
   Genes: NZ_KI912532_1_1338042_1336603 or NZ_KI912532_1_1972421_1970919

19. Aldehyde:NAD+ oxidoreductase, EC 1.2.1.3, 1.1.1.70
   H2O-c0 + NAD-c0 + Perillaldehyde <=> 2 H+-c0 + NADH-c0 + Perillic acid  (cytosol)
   Genes: NZ_KI912532_1_1338042_1336603 or NZ_KI912532_1_1972421_1970919

20. 1-octanal dehydrogenase (NAD+), EC 1.2.1.3, 1.1.1.70
   H2O-c0 + NAD-c0 + octanal-c0 <=> 2 H+-c0 + NADH-c0 + octanoate-c0  (cytosol)
   Genes: NZ_KI912532_1_1338042_1336603 or NZ_KI912532_1_1972421_1970919

21. fatty aldehyde dehydrogenase, EC 1.2.1.3, 1.1.1.70
   H2O-c0 + NAD-c0 + octanal-c0 <=> 2 H+-c0 + NADH-c0 + octanoate-c0  (cytosol)
   Genes: NZ_KI912532_1_1338042_1336603 or NZ_KI912532_1_1972421_1970919

22. 3-Butyn-1-al:NAD+ oxidoreductase, EC 1.2.1.3, 1.1.1.70
   H2O-c0 + NAD-c0 + 3-Butyn-1-al <=> 2 H+-c0 + NADH-c0 + 3-Butynoate  (cytosol)
   Genes: NZ_KI912532_1_1338042_1336603 or NZ_KI912532_1_1972421_1970919

23. octanoyl-CoA ligase, EC 6.2.1.3
   ATP-c0 + CoA-c0 + octanoate-c0 => PPi-c0 + H+-c0 + AMP-c0 + Octanoyl-CoA-c0  (cytosol)
   Genes: NZ_KI912532_1_2278586_2280244 or NZ_KI912532_1_615450_613840

24. D-Glyceraldehyde:NAD+ oxidoreductase, EC 1.2.1.3, 1.1.1.70
   H2O-c0 + NAD-c0 + D-Glyceraldehyde-c0 => 2 H+-c0 + NADH-c0 + Glycerate-c0  (cytosol)
   Genes: NZ_KI912532_1_1338042_1336603 or NZ_KI912532_1_1972421_1970919

25. 4-Aminobutyraldehyde:NAD+ oxidoreductase, EC 1.2.1.3, 1.1.1.70
   H2O-c0 + NADP-c0 + 4-Aminobutanal-c0 => 2 H+-c0 + NADPH-c0 + GABA-c0  (cytosol)
   Genes: NZ_KI912532_1_1338042_1336603 or NZ_KI912532_1_1972421_1970919

26. 4-aminobutanal:NAD+ 1-oxidoreductase, EC 1.2.1.3, 1.1.1.70
   H2O-c0 + NAD-c0 + 4-Aminobutanal-c0 => 2 H+-c0 + NADH-c0 + GABA-c0  (cytosol)
   Genes: NZ_KI912532_1_1338042_1336603 or NZ_KI912532_1_1972421_1970919

27. Indole-3-acetaldehyde:NAD+ oxidoreductase, EC 1.2.1.3, 1.1.1.70
   H2O-c0 + NAD-c0 + Indoleacetaldehyde-c0 => 2 H+-c0 + NADH-c0 + Indoleacetate-c0  (cytosol)
   Genes: NZ_KI912532_1_1338042_1336603 or NZ_KI912532_1_1972421_1970919 Closed in the default model.

28. Palmitate:CoA ligase (AMP-forming), EC 6.2.1.3
   ATP-c0 + CoA-c0 + Palmitate-c0 => PPi-c0 + H+-c0 + AMP-c0 + Palmitoyl-CoA-c0  (cytosol)
   Genes: NZ_KI912532_1_2278586_2280244 or NZ_KI912532_1_615450_613840

29. FACOAL170(anteiso), EC 6.2.1.3
   ATP-c0 + CoA-c0 + fa12 => PPi-c0 + AMP-c0 + fa12coa  (cytosol)
   Genes: NZ_KI912532_1_2278586_2280244 or NZ_KI912532_1_615450_613840

30. FACOAL170(ISO), EC 6.2.1.3
   ATP-c0 + CoA-c0 + fa11 => PPi-c0 + AMP-c0 + fa11coa  (cytosol)
   Genes: NZ_KI912532_1_2278586_2280244 or NZ_KI912532_1_615450_613840

31. acyl-coenzyme A ligase, EC 6.2.1.3
   ATP-c0 + CoA-c0 + Myristic acid => PPi-c0 + H+-c0 + AMP-c0 + Myristoyl-CoA-c0  (cytosol)
   Genes: NZ_KI912532_1_2278586_2280244 or NZ_KI912532_1_615450_613840

32. fatty-acid-CoA ligase (decanoate transport via vectoral Co-A coupling), EC 6.2.1.3
   ATP-c0 [cytosol] + CoA-c0 [cytosol] + H+-e0 [extracellular] + Decanoate [extracellular] => PPi-c0 [cytosol] + 2 H+-c0 [cytosol] + AMP-c0 [cytosol] + Decanoyl-CoA-c0 [cytosol]
   Genes: NZ_KI912532_1_2278586_2280244 or NZ_KI912532_1_615450_613840

33. fatty-acid-CoA ligase (dodecanoate transport via vectoral Co-A coupling), EC 6.2.1.3
   ATP-c0 [cytosol] + CoA-c0 [cytosol] + H+-e0 [extracellular] + ddca [extracellular] => PPi-c0 [cytosol] + 2 H+-c0 [cytosol] + AMP-c0 [cytosol] + Lauroyl-CoA-c0 [cytosol]
   Genes: NZ_KI912532_1_2278586_2280244 or NZ_KI912532_1_615450_613840

34. fatty-acid-CoA ligase (tetradecanoate transport via vectoral Co-A coupling), EC 6.2.1.3
   ATP-c0 [cytosol] + CoA-c0 [cytosol] + H+-e0 [extracellular] + Myristic acid [extracellular] => PPi-c0 [cytosol] + 2 H+-c0 [cytosol] + AMP-c0 [cytosol] + Myristoyl-CoA-c0 [cytosol]
   Genes: NZ_KI912532_1_2278586_2280244 or NZ_KI912532_1_615450_613840

35. fatty-acid-CoA ligase (tetradecenoate transport via vectoral Co-A coupling), EC 6.2.1.3
   ATP-c0 [cytosol] + CoA-c0 [cytosol] + H+-e0 [extracellular] + tetradecenoate [extracellular] => PPi-c0 [cytosol] + H+-c0 [cytosol] + AMP-c0 [cytosol] + Tetradecenoyl-CoA [cytosol]
   Genes: NZ_KI912532_1_2278586_2280244 or NZ_KI912532_1_615450_613840

36. fatty-acid-CoA ligase (hexadecanoate transport via vectoral Co-A coupling), EC 6.2.1.3
   ATP-c0 [cytosol] + CoA-c0 [cytosol] + H+-e0 [extracellular] + Palmitate-e0 [extracellular] => PPi-c0 [cytosol] + 2 H+-c0 [cytosol] + AMP-c0 [cytosol] + Palmitoyl-CoA-c0 [cytosol]
   Genes: NZ_KI912532_1_2278586_2280244 or NZ_KI912532_1_615450_613840

37. fatty-acid-CoA ligase (hexadecenoate transport via vectoral Co-A coupling), EC 6.2.1.3
   ATP-c0 [cytosol] + CoA-c0 [cytosol] + H+-e0 [extracellular] + hexadecenoate [extracellular] => PPi-c0 [cytosol] + H+-c0 [cytosol] + AMP-c0 [cytosol] + Hexadecenoyl-CoA [cytosol]
   Genes: NZ_KI912532_1_2278586_2280244 or NZ_KI912532_1_615450_613840

38. fatty-acid-CoA ligase (octadecanoate transport via vectoral Co-A coupling), EC 6.2.1.3
   ATP-c0 [cytosol] + CoA-c0 [cytosol] + H+-e0 [extracellular] + ocdca-e0 [extracellular] => PPi-c0 [cytosol] + 2 H+-c0 [cytosol] + AMP-c0 [cytosol] + strcoa-c0 [cytosol]
   Genes: NZ_KI912532_1_2278586_2280244 or NZ_KI912532_1_615450_613840

39. fatty-acid-CoA ligase (octadecenoate transport via vectoral Co-A coupling), EC 6.2.1.3
   ATP-c0 [cytosol] + CoA-c0 [cytosol] + H+-e0 [extracellular] + octadecenoate [extracellular] => PPi-c0 [cytosol] + H+-c0 [cytosol] + AMP-c0 [cytosol] + Octadecenoyl-CoA [cytosol]
   Genes: NZ_KI912532_1_2278586_2280244 or NZ_KI912532_1_615450_613840

40. fatty-acid-CoA ligase (hexanoate transport via vectoral Co-A coupling), EC 6.2.1.3
   ATP-c0 [cytosol] + CoA-c0 [cytosol] + H+-e0 [extracellular] + Hexanoate-e0 [extracellular] => PPi-c0 [cytosol] + 2 H+-c0 [cytosol] + AMP-c0 [cytosol] + Hexanoyl-CoA [cytosol]
   Genes: NZ_KI912532_1_2278586_2280244 or NZ_KI912532_1_615450_613840

41. fatty-acid-CoA ligase (octanoate transport via vectoral Co-A coupling), EC 6.2.1.3
   ATP-c0 [cytosol] + CoA-c0 [cytosol] + H+-e0 [extracellular] + octanoate-e0 [extracellular] => PPi-c0 [cytosol] + 2 H+-c0 [cytosol] + AMP-c0 [cytosol] + Octanoyl-CoA-c0 [cytosol]
   Genes: NZ_KI912532_1_2278586_2280244 or NZ_KI912532_1_615450_613840

42. acyl-coenzyme A ligase, EC 6.2.1.3
   ATP-c0 + CoA-c0 + ocdca-c0 => PPi-c0 + H+-c0 + AMP-c0 + strcoa-c0  (cytosol)
   Genes: NZ_KI912532_1_2278586_2280244 or NZ_KI912532_1_615450_613840

43. acyl-coenzyme A ligase, EC 6.2.1.3
   ATP-c0 + CoA-c0 + ddca => PPi-c0 + H+-c0 + AMP-c0 + Lauroyl-CoA-c0  (cytosol)
   Genes: NZ_KI912532_1_2278586_2280244 or NZ_KI912532_1_615450_613840

44. fatty-acid--CoA ligase (decanoate), peroxisomal, EC 6.2.1.3
   ATP-c0 + CoA-c0 + Decanoate => PPi-c0 + H+-c0 + AMP-c0 + Decanoyl-CoA-c0  (cytosol)
   Genes: NZ_KI912532_1_2278586_2280244 or NZ_KI912532_1_615450_613840

Genes: NZ_KI912532_1_1338042_1336603, NZ_KI912532_1_1972421_1970919, NZ_KI912532_1_2278586_2280244, NZ_KI912532_1_615450_613840